AGORA2 Escherichia coli 99 1805: Plant polysaccharide degradation
Organism: Escherichia coli 99 1805
6 reactions and 5 genes.

reaction | equation | compartment | EC | gene rule | PMID
UDP-apiose:apigenin 7-O-beta-D-glucoside 2-O-beta-D-apiofuranosyltransferase | Apigenin 7-O-beta-D-glucoside + UDP-apiose <=> Apigenin 7-O-[beta-D-apiosyl-(1->2)-beta-D-glucoside] + H+ + UDP | cytosol | - | BC69_RS02655 | -
ATP:L-arabinose 1-phosphotransferase | L-arabinose + ATP <=> ADP + beta-L-Arabinose 1-phosphate | cytosol | - | BC69_RS23100 or WP_000144081.1 | -
a-galactosidase (melibiose) | H2O + Melibiose => D-Galactose + D-glucose | cytosol | 3.2.1.22 | BC69_RS24330 | -
a-galactosidase (stachyose) | H2O + Stachyose <=> D-Galactose + Raffinose | cytosol | 3.2.1.22 | BC69_RS24330 | -
Raffinose galactohydrolase | H2O + Raffinose => D-Galactose + Sucrose | cytosol | 3.2.1.22 | BC69_RS24330 | -
Vicianin hydrolase | Benzaldehyde cyanohydrin + Vicianose <=> H2O + (R)-Vicianin | cytosol | - | BC69_RS21960 | -